One subsystem of HS (PaulineGHG/aucomana), a genome-scale metabolic model of an organism or community that the file does not name: 5 reactions and 5 genes.

- glycine + 5-phospho-β-D-ribosylamine + ATP → H+ + ADP + phosphate + N1-(5-phospho-β-D-ribosyl)glycinamide in the cytosol. phosphoribosylamine--glycine ligase, encoded by CP000802_1_4240.
- N1-(5-phospho-β-D-ribosyl)glycinamide + formate + ATP → H+ + N2-formyl-N1-(5-phospho-β-D-ribosyl)glycinamide + ADP + phosphate in the cytosol. phosphoribosylglycinamide formyltransferase 2, encoded by CP000802_1_1935.
- ATP + L-glutamine + N2-formyl-N1-(5-phospho-β-D-ribosyl)glycinamide + H2O → H+ + L-glutamate + ADP + phosphate + 2-(formamido)-N1-(5-phospho-β-D-ribosyl)acetamidine in the cytosol. phosphoribosylformylglycinamidine synthase, encoded by CP000802_1_2701.
- ATP + 2-(formamido)-N1-(5-phospho-β-D-ribosyl)acetamidine → H+ + ADP + phosphate + 5-amino-1-(5-phospho-β-D-ribosyl)imidazole in the cytosol. phosphoribosylformylglycinamidine cyclo-ligase, encoded by CP000802_1_2621.
- 5-phospho-β-D-ribosylamine + L-glutamate + diphosphate ⇌ 5-phospho-α-D-ribose 1-diphosphate + L-glutamine + H2O in the cytosol. amidophosphoribosyltransferase, encoded by CP000802_1_2452.

Genes: CP000802_1_2621, CP000802_1_2701, CP000802_1_1935, CP000802_1_4240, CP000802_1_2452

Subsystem: 5-aminoimidazole ribonucleotide biosynthesis II